PC (cumbof/muODE): thiazole component of thiamine diphosphate biosynthesis II
Organism: an organism or community that the file does not name
5 reactions and 5 genes.

1. 1-Deoxy-D-xylulose-5-phosphate pyruvate-lyase (carboxylating) (rxn03909_c0), EC 2.2.1.7
   Pyruvate + H+ + Glyceraldehyde3-phosphate -> CO2 + 1-deoxy-D-xylulose5-phosphate  (cytosol)
   Genes: CP102288_1_1565 or CP102288_1_1928

2. thiazole synthase (rxn27289_c0), EC 2.8.1.10
   1-deoxy-D-xylulose5-phosphate + C-terminal Gly-NH-CH(2)-C(O)SH residue + Iminoglycine -> 2 H2O + C-terminal Gly-Gly residue + (2R,5Z)-4-methyl-5-[2-(phosphonatooxy)ethylidene]-2,5-dihydro-1,3-thiazole-2-carboxylate  (cytosol)
   Genes: CP102288_1_1119

3. ATP:[ThiS] adenylyltransferase (rxn25839_c0), EC 2.7.7.73
   ATP + C-terminal Gly-Gly residue -> PPi + Adenylated-ThiS-Proteins  (cytosol)
   Genes: CP102288_1_602

4. RXN-9788 (rxn25838_c0), EC 2.8.1.7
   2 Reducedferredoxin + a ThiI persulfide + Adenylated-ThiS-Proteins -> AMP + 2 Oxidizedferredoxin + a [ThiI sulfur-carrier protein]-L-cysteine + C-terminal Gly-NH-CH(2)-C(O)SH residue  (cytosol)
   Genes: CP102288_1_2523

5. RXN-9787 (rxn25837_c0), EC 2.8.1.7
   L-Cysteine + a [ThiI sulfur-carrier protein]-L-cysteine -> L-Alanine + a ThiI persulfide  (cytosol)
   Genes: CP102288_1_2523

Genes: CP102288_1_1565, CP102288_1_1928, CP102288_1_2523, CP102288_1_602, CP102288_1_1119